One subsystem of B_thetaiotaomicron_VPI5482 (cumbof/muODE), a genome-scale metabolic model of an organism or community that the file does not name: 7 reactions and 1 gene.

- Fumarate + Menaquinol 8 => Succinate + Menaquinone 8 in the cytosol. fumarate reductase (EC 1.3.5.1), encoded by NC_004663_1_3262.
- Succinate + Ubiquinone-8 => Fumarate + Ubiquinol-8 in the cytosol. fumarate reductase complex (i.e. FRD, involved in anaerobic respiration, repressed in aerobic respiration) (EC 1.3.5.1), encoded by NC_004663_1_3262.
- Fumarate + 2-Demethylmenaquinol 8 => Succinate + 2-Demethylmenaquinone 8 in the cytosol. fumarate reductase (EC 1.3.5.1), encoded by NC_004663_1_3262.
- Succinate + Ubiquinone-6 => Fumarate + Ubiquinol-6 in the cytosol. Succinic dehydrogenase (EC 1.3.5.1), encoded by NC_004663_1_3262.
- Fumarate + Menaquinol6 => Succinate + Menaquinone6 in the cytosol. fumarate reductase (EC 1.3.5.1), encoded by NC_004663_1_3262.
- Fumarate [cytosol] + mql7 [extracellular space] <=> Succinate [cytosol] + Menaquinone 7 [extracellular space]. succinate dehydrogenase (menaquinol 7:0 proton) (EC 1.3.5.1), encoded by NC_004663_1_3262.
- Fumarate [cytosol] + methymenaquinol 7 [extracellular space] => Succinate [cytosol] + methylmenaquinone 7 [extracellular space]. succinate dehydrogenase (methylmenaquinol 7: 0proton) (EC 1.3.5.1), encoded by NC_004663_1_3262.

Subsystem: succinate to chytochrome c oxidase via cytochrome c6